One subsystem of 2702.523 (emmamglass/bacterialvaginosis_interactions), a genome-scale metabolic model of Gardnerella vaginalis: 12 reactions and 13 genes.
The model file names no subsystems; reactions are grouped by the subsystem or pathway that their identifiers have in BiGG, VMH, KEGG or MetaCyc, so a group may be only a fragment of its pathway.
The model names genes by KEGG entries, such as gvg:HMPREF0421_20594. These are probably homologs, not this organism's own genes.

1. Rxnbwi-19.X, EC 2.7.1.23
   ATP + NAD ⇌ NADP + ADP + H+  (cytosol)
   Genes: gvg:HMPREF0421_20594

2. NAD diphosphatase, EC 3.6.1.22, 3.6.1.9
   H2O + NAD → AMP + 2 H+ + Nicotinamide ribonucleotide  (cytosol)
   Genes: poc:NCTC13071_01717

3. Nicotinamide-D-ribonucleotide amidohydrolase, EC 3.5.1.42
   Nicotinamide ribonucleotide + H2O ⇌ NH3 + Nicotinate ribonucleotide  (cytosol)
   Genes: gvg:HMPREF0421_20869

4. Nicotinate Phosphoribosyltransferase, EC 2.4.2.11
   Nicotinate ribonucleotide + PPi ⇌ Niacin + PRPP  (cytosol)
   Genes: gvh:HMPREF9231_0401 or aaxa:NCTC10138_01451

5. Nicotinamidase, EC 3.5.1.19, 3.5.1.4
   Nicotinamide + H2O ⇌ NH3 + Niacin  (cytosol)
   Genes: tep:TepRe1_1603

6. Deamino-NAD+ nucleotidohydrolase, EC 3.6.1.22, 3.6.1.9
   H2O + Deamido-NAD ⇌ AMP + 2 H+ + Nicotinate ribonucleotide  (cytosol)
   Genes: poc:NCTC13071_01717

7. Atp:Nicotinamide-Nucleotide Adenylyltransferase, Nucleus, EC 2.7.7.1, 2.7.7.18
   ATP + Nicotinate ribonucleotide → PPi + Deamido-NAD  (cytosol)
   Genes: gvh:HMPREF9231_0707 or mul:MUL_3692

8. Nad(+) Synthase (Glutamine-Hydrolysing), EC 6.3.5.1
   Deamido-NAD + H2O + ATP + L-Glutamine → NAD + PPi + AMP + L-Glutamate + 2 H+  (cytosol)
   Genes: gvg:HMPREF0421_20632

9. Nicotinate D-ribonucleotide phosphohydrolase, EC 3.1.3.5
   H2O + Nicotinate ribonucleotide → Nicotinate D-ribonucleoside + Phosphate  (cytosol)
   Genes: bih:BIP78_1623

10. Atp:Nicotinamide-Nucleotide Adenylyltransferase, Nucleus, EC 2.7.7.1, 2.7.7.18
   ATP + Nicotinamide ribonucleotide ⇌ NAD + PPi  (cytosol)
   Genes: gvh:HMPREF9231_0707 or mul:MUL_3692

11. Nicotinamide ribonucleotide phosphohydrolase, EC 3.1.3.5
   H2O + Nicotinamide ribonucleotide ⇌ Phosphate + N-Ribosylnicotinamide  (cytosol)
   Genes: bih:BIP78_1623

12. N-ribosylnicotinamide ribohydrolase, EC 3.2.2.-, 3.2.2.1
   N-Ribosylnicotinamide + H2O → beta-D-Ribofuranose + H+ + Nicotinamide  (cytosol)
   Genes: tta:Theth_1215 or gvg:HMPREF0421_21146 or gvh:HMPREF9231_1032

Genes: gvh:HMPREF9231_0401, aaxa:NCTC10138_01451, gvg:HMPREF0421_20869, tep:TepRe1_1603, gvg:HMPREF0421_20632, gvg:HMPREF0421_20594, poc:NCTC13071_01717, tta:Theth_1215, gvg:HMPREF0421_21146, gvh:HMPREF9231_1032, gvh:HMPREF9231_0707, mul:MUL_3692, bih:BIP78_1623

Subsystem: Nicotinate and nicotinamide metabolism